Pathway: Valine, leucine and isoleucine degradation - Prochlorococcus marinus NATL2A
KEGG pathway pmn00280
Organism: Prochlorococcus marinus NATL2A (Prokaryotes > Bacteria > Cyanobacteriota > Prochlorococcus)
The steps and any description are KEGG's general ones. This genome's genes are matched to them by orthology.
Class: Metabolism > Amino acid metabolism

Reactions:
* L-Leucine <=> 4-Methyl-2-oxopentanoate. L-Leucine + 2-Oxoglutarate <=> 4-Methyl-2-oxopentanoate + L-Glutamate (R01090, EC 2.6.1.42). Catalysed by branched-chain amino acid aminotransferase: PMN2A_0332, PMN2A_1295.
* Enzyme N6-(dihydrolipoyl)lysine => Enzyme N6-(lipoyl)lysine. Enzyme N6-(dihydrolipoyl)lysine + NAD+ <=> Enzyme N6-(lipoyl)lysine + NADH + H+ (R07618, EC 1.8.1.4). Catalysed by dihydrolipoyl dehydrogenase: PMN2A_0864.
* (S)-Methylmalonate semialdehyde => Methylmalonate. (S)-Methylmalonate semialdehyde + NAD+ + H2O <=> Methylmalonate + NADH + H+ (R03869, EC 1.2.1.3). Catalysed by aldehyde dehydrogenase (NAD+): PMN2A_1709.
* L-Valine <=> 3-Methyl-2-oxobutanoic acid. L-Valine + 2-Oxoglutarate <=> 3-Methyl-2-oxobutanoic acid + L-Glutamate (R01214, EC 2.6.1.42). Catalysed by branched-chain amino acid aminotransferase: PMN2A_0332, PMN2A_1295.
* L-Isoleucine <=> (S)-3-Methyl-2-oxopentanoic acid. L-Isoleucine + 2-Oxoglutarate <=> (S)-3-Methyl-2-oxopentanoic acid + L-Glutamate (R02199, EC 2.6.1.42). Catalysed by branched-chain amino acid aminotransferase: PMN2A_0332, PMN2A_1295.
